Transport, Nuclear in an organism or community that the file does not name
Subsystem of BC01_69 (blhansen/GEM_method_review), a genome-scale metabolic model of an organism or community that the file does not name. It holds 15 reactions.
The model file names no subsystems; reactions are grouped by the subsystem or pathway that their identifiers have in BiGG, VMH, KEGG or MetaCyc, so a group may be only a fragment of its pathway.

1. N-acetylneuraminate nuclear import
   N-acetylneuraminate [cytoplasm] => N-acetylneuraminate [nucleus]

2. CMP-Sia nuclear export
   CMP-N-acetyl-beta-neuraminate(2-) [nucleus] => CMP-N-acetyl-beta-neuraminate(2-) [cytoplasm]

3. CTP diffusion in nucleus
   CTP(4-) [cytoplasm] <=> CTP(4-) [nucleus]

4. hydrogen peroxide nuclear transport
   hydrogen peroxide [cytoplasm] <=> hydrogen peroxide [nucleus]

5. H2O transport, nuclear
   H2O [nucleus] <=> H2O [cytoplasm]

6. inositol 1,3,4,5,6-pentakisphosphate nuclear transport (diffusion)
   myo-inositol 1,3,4,5,6-pentakisphosphate(10-) [cytoplasm] <=> myo-inositol 1,3,4,5,6-pentakisphosphate(10-) [nucleus]

7. inositol hexakisphosphate nuclear transport (diffusion)
   myo-inositol hexakisphosphate(12-) [cytoplasm] <=> myo-inositol hexakisphosphate(12-) [nucleus]

8. superoxide anion transport via diffusion (nucleus)
   superoxide [cytoplasm] <=> superoxide [nucleus]

9. O2 nuclear transport
   dioxygen [cytoplasm] <=> dioxygen [nucleus]

10. 4-oxo-retinoic acid transport, Nuclear
   4-oxo-retinoic acid [cytoplasm] <=> 4-oxo-retinoic acid [nucleus]

11. phosphatidylinositol 4,5-bisphosphate nuclear transport (diffusion)
   1-phosphatidyl-1D-myo-inositol 4,5-bisphosphate [cytoplasm] <=> 1-phosphatidyl-1D-myo-inositol 4,5-bisphosphate [nucleus]

12. phosphatidylinositol 4-phosphate nuclear transport (diffusion)
   1-phosphatidyl-1D-myo-inositol 4-phosphate(3-) [cytoplasm] <=> 1-phosphatidyl-1D-myo-inositol 4-phosphate(3-) [nucleus]

13. phosphate transport, nuclear
   phosphate [nucleus] <=> phosphate [cytoplasm]

14. Transport reaction
   diphosphate(3-) [cytoplasm] <=> diphosphate(3-) [nucleus]

15. transport of GABA
   gamma-aminobutyric acid [cytoplasm] => gamma-aminobutyric acid [nucleus]